Glutamate metabolism in an organism or community that the file does not name
Subsystem of LF_bin_28_pep (JianfengLiu1/Biohydrogen_GEMs_iMeta), a genome-scale metabolic model of an organism or community that the file does not name. It holds 4 reactions and 4 genes.
The model file names no subsystems; reactions are grouped by the subsystem or pathway that their identifiers have in BiGG, VMH, KEGG or MetaCyc, so a group may be only a fragment of its pathway.

1. Glutaminase (GLUN), EC 1.4.1.13, 1.4.7.1, 3.5.1.2, 3.5.1.38, 4.3.3.6, 6.3.4.2, 6.3.5.2, 6.3.5.4, 6.3.5.5
   L-Glutamine + H2O => L-Glutamate + Ammonium  (cytosol)
   Genes: LF_bin_28_GM000868 or LF_bin_28_GM001063

2. Glutaminase (GLUNpp), EC 1.4.1.13, 1.4.7.1, 3.5.1.2, 3.5.1.38, 4.3.3.6, 6.3.4.2, 6.3.5.2, 6.3.5.4, 6.3.5.5
   L-Glutamine + H2O => L-Glutamate + Ammonium  (periplasm)
   Genes: LF_bin_28_GM000005

3. Glutamate synthase  NADH2 (GLUSx), EC 1.4.1.14
   2-Oxoglutarate + L-Glutamine + H+ + NADH => 2 L-Glutamate + NAD+  (cytosol)
   Genes: LF_bin_28_GM000504 or LF_bin_28_GM000868

4. Glutamate synthase (NADPH) (GLUSy), EC 1.4.1.13
   2-Oxoglutarate + L-Glutamine + H+ + NADPH => 2 L-Glutamate + NADP+  (cytosol)
   Genes: LF_bin_28_GM000504 or LF_bin_28_GM000868

Genes: LF_bin_28_GM000868, LF_bin_28_GM001063, LF_bin_28_GM000005, LF_bin_28_GM000504